Pyruvate metabolism in Achromobacter xylosoxidans
Subsystem of Achromobacter xylosoxidans EHA_G1407 (cristalzucsd/Achromobacter_xylosoxidans), a genome-scale metabolic model of Achromobacter xylosoxidans. It holds 10 reactions and 14 genes.
The model file names no subsystems; reactions are grouped by the subsystem or pathway that their identifiers have in BiGG, VMH, KEGG or MetaCyc, so a group may be only a fragment of its pathway.

- Acetate + ATP + CoA -> Acetyl-CoA + Diphosphate + AMP in the cytoplasm. Acetyl-CoA synthetase (EC 6.2.1.1), encoded by fig|222.368.peg.3064 or fig|222.368.peg.3036 or fig|222.368.peg.2964 or fig|222.368.peg.5047. Rhea 23179, 23178; KEGG R00235; MetaNetX MNXR95413.
- NAD+ + CoA + Acetaldehyde <-> H+ + Acetyl-CoA + NADH in the cytoplasm. Acetaldehyde dehydrogenase (acetylating) (EC 1.2.1.10), encoded by fig|222.368.peg.267. Rhea 23290, 23291; KEGG R00228; MetaNetX MNXR95210.
- Acetyl-CoA + Phosphate <-> Acetyl phosphate + CoA in the cytoplasm. Phosphotransacetylase (EC 2.3.1.8), encoded by fig|222.368.peg.3015 or fig|222.368.peg.4610 or fig|222.368.peg.4244 or fig|222.368.peg.3015 or fig|222.368.peg.4610 or fig|222.368.peg.4244. Rhea 19521, 19523; KEGG R00230; MetaNetX MNXR103319.
- Acetate + ATP <-> Acetyl phosphate + ADP in the cytoplasm. Acetate kinase (EC 2.7.2.15, 2.7.2.1), encoded by fig|222.368.peg.4359 or fig|222.368.peg.4359. Rhea 11354, 11355; KEGG R00315; MetaNetX MNXR95269.
- 2 Flavodoxin semi oxidized + Pyruvate + CoA <-> 2 Flavodoxin reduced + H+ + Acetyl-CoA + CO2 in the cytoplasm. Pyruvate synthase, no gene assigned. MetaNetX MNXR103064.
- NAD+ + Ethanol <-> H+ + NADH + Acetaldehyde in the cytoplasm. Alcohol dehydrogenase (ethanol) (EC 1.1.1.71, 1.1.1.1), encoded by fig|222.368.peg.267 or fig|222.368.peg.4270 or fig|222.368.peg.5757. Rhea 25292, 25290; KEGG R00754; MetaNetX MNXR95725.
- H+ + Oxaloacetate -> Pyruvate + CO2 in the cytoplasm. Oxaloacetate decarboxylase (EC 4.1.1.3, 1.1.1.38, 1.1.1.40), encoded by fig|222.368.peg.2632. Rhea 15641, 15642; KEGG R00217; MetaNetX MNXR102097.
- Pyruvate + CoA -> Acetyl-CoA + Formate in the cytoplasm. Pyruvate formate lyase (EC 2.3.1.54), no gene assigned. Rhea 11847, 11845; KEGG R00212; MetaNetX MNXR102514.
- H+ + Formate -> Hydrogen + CO2 in the cytoplasm. Formate-hydrogen lyase, encoded by fig|222.368.peg.2522. Rhea 27611, 27610; MetaNetX MNXR99594. Closed in the default model.
- NAD+ + D-Lactate <-> H+ + Pyruvate + NADH in the cytoplasm. D-lactate dehydrogenase (EC 1.1.1.28), encoded by fig|222.368.peg.2010. Rhea 16370, 16371; KEGG R00704; MetaNetX MNXR101037.